Lahtvee2016 - Automatically generated model for S. cerevisiae - osmo400_1 (BioModels MODEL1511100012): Sphingoglycolipid metabolism
Organism: Saccharomyces cerevisiae
20 reactions.

- H2O + phosphatidylcholines → choline phosphate + diglycerides in the cytosol. Inositol phosphosphingolipids phospholipase C (EC 3.1.4.-), no gene assigned.
- diglycerides + inositol-phosphoryl-D-ceramide → 1-phosphatidyl-1D-myo-inositols + D-ceramide in the cytosol. Inositol phosphosphingolipids phospholipase C (EC 3.1.4.-), no gene assigned.
- 1-phosphatidyl-1D-myo-inositols + D-ceramide → diglycerides + inositol-phosphoryl-D-ceramide in the cytosol. Aureobasidin A resistance protein, no gene assigned.
- GDP-mannose + inositol-phosphoryl-D-ceramide → mannose-inositol-P-D-ceramide in the cytosol. Mannosyl phosphorylinositol ceramide synthase regulatory protein CSG2, no gene assigned.
- 1-phosphatidyl-1D-myo-inositols + mannose-inositol-P-D-ceramide → inositol-mannose-P-inositol-P-D-ceramide in the cytosol. Inositolphosphotransferase 1 (EC 2.-.-.-), no gene assigned.
- H2O + inositol-phosphoryl-D-ceramide → 1D-myo-inositol 3-phosphate + D-ceramide in the cytosol. Inositol phosphosphingolipids phospholipase C (EC 3.1.4.-), no gene assigned.
- 1-phosphatidyl-1D-myo-inositols + P-ceramide → diglycerides + inositol-phosphoryl-P-ceramide in the cytosol. Aureobasidin A resistance protein, no gene assigned.
- GDP-mannose + inositol-phosphoryl-P-ceramide → mannose-inositol-P-P-ceramide in the cytosol. Mannosyl phosphorylinositol ceramide synthase regulatory protein CSG2, no gene assigned.
- 1-phosphatidyl-1D-myo-inositols + mannose-inositol-P-P-ceramide → inositol-mannose-P-inositol-P-P-ceramide in the cytosol. Inositolphosphotransferase 1 (EC 2.-.-.-), no gene assigned.
- H2O + inositol-phosphoryl-P-ceramide → 1D-myo-inositol 3-phosphate + P-ceramide in the cytosol. Inositol phosphosphingolipids phospholipase C (EC 3.1.4.-), no gene assigned.
- NADH + O2 + P-ceramide → NADP(+) + D-ceramide in the cytosol. Inositolphosphorylceramide-B C-26 hydroxylase (EC 1.-.-.-), no gene assigned.
- palmitoyl-CoA + L-serine → 3-dehydrosphinganine + CoA + CO2 in the cytosol. Serine palmitoyltransferase 1 (EC 2.3.1.50), no gene assigned.
- 3-dehydrosphinganine + NADPH → sphinganine + NADP(+) in the cytosol. 3-ketodihydrosphingosine reductase TSC10 (EC 1.1.1.102), no gene assigned.
- sphinganine + C26-CoA → CoA + D-ceramide in the cytosol. Sphingosine N-acyltransferase LAC1 (EC 2.3.1.24), no gene assigned.
- ATP + sphinganine → ADP + sphinganine 1-phosphate in the cytosol. Sphingoid long chain base kinase 4 (EC 2.7.1.91), no gene assigned.
- sphinganine 1-phosphate + H2O → sphinganine + phosphate in the cytosol. Sphingosine-1-phosphate phosphatase 1 (EC 3.1.3.-), no gene assigned.
- sphinganine + NADPH + O2 → phytosphingosine + NADP(+) + H2O in the cytosol. Sphingolipid C4-hydroxylase SUR2 (EC 1.-.-.-), no gene assigned.
- phytosphingosine + C26-CoA → CoA + P-ceramide in the cytosol. Sphingosine N-acyltransferase LAC1 (EC 2.3.1.24), no gene assigned.
- ATP + phytosphingosine → ADP + phytosphingosine 1-phosphate in the cytosol. Sphingoid long chain base kinase 4 (EC 2.7.1.91), no gene assigned.
- phytosphingosine 1-phosphate + H2O → phytosphingosine + phosphate in the cytosol. Sphingosine-1-phosphate phosphatase 1 (EC 3.1.3.-), no gene assigned.